Pterin biosynthesis in Pseudomonas putida KT2440
Subsystem of Pseudomonas putida KT2440 SEED model (ModelSEED/ProjectNotebooks), a genome-scale metabolic model of Pseudomonas putida KT2440. It holds 8 reactions and 6 genes.

1. GTP 7,8-8,9-dihydrolase (rxn00302), EC 3.5.4.16
   H2O + GTP => Formamidopyrimidine nucleoside triphosphate  (cytosol)
   Genes: (peg.1808) or (peg.2490) or (peg.3297)

2. Formamidopyrimidine nucleoside triphosphate 7,8-8,9-dihydrolase (rxn03419), EC 3.5.4.16
   H2O + Formamidopyrimidine nucleoside triphosphate <=> Formate + H+ + 2,5-Diaminopyrimidine nucleoside triphosphate  (cytosol)
   Genes: (peg.1808) or (peg.2490) or (peg.3297)

3. GTP 7,8-8,9-dihydrolase (rxn03421), EC 3.5.4.16
   2,5-Diaminopyrimidine nucleoside triphosphate <=> 2,5-Diamino-6-(5'-triphosphoryl-3',4'-trihydroxy-2'-oxopentyl)- amino-4-oxopyrimidine  (cytosol)
   Genes: (peg.1808) or (peg.2490) or (peg.3297)

4. 2-Amino-4-hydroxy-6-(erythro-1,2,3-trihydroxypropyl) (rxn03174), EC 3.5.4.16
   2,5-Diamino-6-(5'-triphosphoryl-3',4'-trihydroxy-2'-oxopentyl)- amino-4-oxopyrimidine => H2O + 7,8-Dihydroneopterin 3'-triphosphate  (cytosol)
   Genes: (peg.1808) or (peg.2490) or (peg.3297)

5. NADH:6,7-dihydropteridine oxidoreductase (rxn01313), EC 1.5.1.34
   NADH + H+ + Dihydrobiopterin <=> NAD + Tetrahydrobiopterin  (cytosol)
   Genes: peg.2410

6. NADPH:6,7-dihydropteridine oxidoreductase (rxn01314), EC 1.5.1.34
   NADPH + H+ + Dihydrobiopterin <=> NADP + Tetrahydrobiopterin  (cytosol)
   Genes: peg.2410

7. L-phenylalanine,tetrahydrobiopterin:oxygen (rxn04989), EC 1.14.16.1
   O2 + L-Phenylalanine + Tetrahydrobiopterin => L-Tyrosine + 4a-Hydroxytetrahydrobiopterin  (cytosol)
   Genes: peg.4431

8. 4a-hydroxytetrahydrobiopterin hydro-lyase (rxn03236), EC 4.2.1.96
   4a-Hydroxytetrahydrobiopterin <=> H2O + Dihydrobiopterin  (cytosol)
   Genes: peg.4432